Cardiolipin Biosynthesis CL(8:0/14:0/i-17:0/a-25:0) (SMP0309177)

Organism: Mus musculus
Category: Metabolite Pathway / Metabolic

Description:
Cardiolipin (CL) is an important component of the inner mitochondrial membrane where it constitutes about 20% of the total lipid composition. It is essential for the optimal function of numerous enzymes that are involved in mitochondrial energy metabolism (Wikipedia). Cardiolipin biosynthesis occurs mainly in the mitochondria, but there also exists an alternative synthesis route for CDP-diacylglycerol that takes place in the endoplasmic reticulum. This second route may supplement this pathway. All membrane-localized enzymes are coloured dark green in the image. First, dihydroxyacetone phosphate (or glycerone phosphate) from glycolysis is used by the cytosolic enzyme glycerol-3-phosphate dehydrogenase [NAD(+)] to synthesize sn-glycerol 3-phosphate. Second, the mitochondrial outer membrane enzyme glycerol-3-phosphate acyltransferase esterifies an acyl-group to the sn-1 position of sn-glycerol 3-phosphate to form 1-acyl-sn-glycerol 3-phosphate (lysophosphatidic acid or LPA). Third, the enzyme 1-acyl-sn-glycerol-3-phosphate acyltransferase converts LPA into phosphatidic acid (PA or 1,2-diacyl-sn-glycerol 3-phosphate) by esterifying an acyl-group to the sn-2 position of the glycerol backbone. PA is then transferred to the inner mitochondrial membrane to continue cardiolipin synthesis. Fourth, magnesium-dependent phosphatidate cytidylyltransferase catalyzes the conversion of PA into CDP-diacylglycerol. Fifth, CDP-diacylglycerol--glycerol-3-phosphate 3-phosphatidyltransferase synthesizes phosphatidylglycerophosphate (PGP). Sixth, phosphatidylglycerophosphatase and protein-tyrosine phosphatase dephosphorylates PGP to form phosphatidylglycerol (PG). Last, cardiolipin synthase catalyzes the synthesis of cardiolipin by transferring a phosphatidyl group from a second CDP-diacylglycerol to PG. It requires a divalent metal cation cofactor.

References:
PMID 3027100, PMID 3755721, PMID 3015943, PMID 1721057, PMID 16682971, PMID 16141072